One subsystem of SRR22360832_bin.28 (ParkinsonLab/Chicken_microbiome), a genome-scale metabolic model of an organism or community that the file does not name: 3 reactions and 1 gene.

reaction | equation | compartment | EC | gene rule | PMID
(R)-4'-Phosphopantothenate:L-cysteine ligase | CTP + L-Cysteine + 4-phosphopantothenate -> 2 H+ + PPi + CMP + (R)-4'-Phosphopantothenoyl-L-cysteine | cytosol | 6.3.2.5 | k141_94166_14169_12994 | -
N-[(R)-4'-Phosphopantothenoyl]-L-cysteine carboxy-lyase | H+ + (R)-4'-Phosphopantothenoyl-L-cysteine -> CO2 + Phosphopantetheine | cytosol | 4.1.1.36 | k141_94166_14169_12994 | -
(R)-4'-Phosphopantothenate:L-cysteine ligase | ATP + L-Cysteine + 4-phosphopantothenate -> 2 H+ + PPi + AMP + (R)-4'-Phosphopantothenoyl-L-cysteine | cytosol | 6.3.2.5 | k141_94166_14169_12994 | -

Subsystem: coenzyme A biosynthesis I (prokaryotic)